Citrate cycle (TCA cycle) in Chlamydia trachomatis IU888
Subsystem of 1260223.3 (emmamglass/Bacterial_Pathogens_GENRE_Database), a genome-scale metabolic model of Chlamydia trachomatis IU888. It holds 7 reactions and 12 genes.
The model file names no subsystems; reactions are grouped by the subsystem or pathway that their identifiers have in BiGG, VMH, KEGG or MetaCyc, so a group may be only a fragment of its pathway.
Identifiers like ctg:E11023_03100 are KEGG genes, often of other species, which seem to stand in for this genome's matching genes.

1. Complex_II, EC 1.3.5.1
   Succinate + Q <-> Fumarate + QH2  (cytosol)
   Genes: ctg:E11023_03100 or cta:CTA_0644 or ctfw:SWFP_6391 or ctrq:A363_00635 or ctg:E11023_03115

2. Fumarate Hydratase, EC 4.2.1.2
   L-Malate <-> H2O + Fumarate  (cytosol)
   Genes: ctr:CT_855

3. Succinate Thiokinase, EC 6.2.1.5
   ATP + CoA + Succinate <-> Succinyl-CoA + ADP + Phosphate  (cytosol)
   Genes: ctrd:SOTOND1_00881 or ctr:CT_821

4. 2-oxoacid dehydrogenase family protein, EC 2.3.1.61
   Succinyl-CoA + Dihydrolipoamide-E <-> S-Succinyldihydrolipoamide-E + CoA  (cytosol)
   Genes: ctrd:SOTOND1_00058 or ctrd:SOTOND1_00422

5. 2-oxoglutarate dehydrogenase E1 component, putative / oxoglutarate decarboxylase, putative / alpha-ketoglutaric dehydrogenase, putative, EC 1.2.4.2
   3-Carboxy-1-hydroxypropyl-ThPP + Enzyme N6-(lipoyl)lysine <-> TPP + S-Succinyldihydrolipoamide-E  (cytosol)
   Genes: ctg:E11023_00285

6. 2-Oxoglutarate Dehydrogenase E1 Component, Putative / Oxoglutarate Decarboxylase, Putative / Alpha-Ketoglutaric Dehydrogenase, Putative, EC 1.2.4.2
   2-Oxoglutarate + TPP + H+ -> 3-Carboxy-1-hydroxypropyl-ThPP + CO2  (cytosol)
   Genes: ctg:E11023_00285

7. Malate Dehydrogenase (Nad), EC 1.1.1.299, 1.1.1.37
   L-Malate + NAD <-> NADH + Oxaloacetate + H+  (cytosol)
   Genes: ctg:E11023_01965